One subsystem of AGORA 1.03 Lactobacillus ruminis ATCC 25644, a genome-scale metabolic model of Lactobacillus ruminis ATCC 25644: 4 reactions and 1 gene.

reaction | equation | compartment | EC | gene rule | PMID
Glycochenodeoxycholate hydrolysis by bile salt hydrolase (EC 3.5.1.24) | glycochenodeoxycholate + H2O => chenodeoxycholate + Glycine + H+ | extracellular space | - | 525362.3.peg.625 | -
Glycocholate hydrolysis by bile salt hydrolase (EC 3.5.1.24) | glycocholate + H2O => Cholate + Glycine + H+ | extracellular space | - | 525362.3.peg.625 | -
Taurochenodeoxycholate hydrolysis by bile salt hydrolase (EC 3.5.1.24, EC 3.5.1.74) | H2O + taurochenodeoxycholate => chenodeoxycholate + H+ + Taurine | extracellular space | - | 525362.3.peg.625 | -
Taurocholate hydrolysis by bile salt hydrolase (EC 3.5.1.24) | H2O + taurocholate => Cholate + H+ + Taurine | extracellular space | - | 525362.3.peg.625 | -

Subsystem: Bile acid metabolism